One subsystem of SGB_006 (petemeng/metagenomics-best-practices), a genome-scale metabolic model of an organism or community that the file does not name: 5 reactions and 4 genes.

1. D-ribose-5-phosphate aldose-ketose-isomerase, EC 5.3.1.6
   ribose-5-phosphate <-> D-Ribulose5-phosphate  (cytosol)
   Genes: SGB_006__k141_11662_2 or SGB_006__k141_39600_1

2. D-Ribulose-5-phosphate 3-epimerase, EC 5.1.3.1
   D-Ribulose5-phosphate <-> D-Xylulose5-phosphate  (cytosol)
   Genes: SGB_006__k141_12659_14

3. D-ribose-5-phosphate aldose-ketose-isomerase, EC 5.3.1.6
   alpha-D-Ribose 5-phosphate <-> D-Ribulose5-phosphate  (cytosol)
   Genes: SGB_006__k141_11662_2 or SGB_006__k141_39600_1

4. sedoheptulose-7-phosphate:D-glyceraldehyde-3-phosphate glyceronetransferase, EC 2.2.1.2
   Glyceraldehyde3-phosphate + Sedoheptulose7-phosphate <-> D-fructose-6-phosphate + D-Erythrose4-phosphate  (cytosol)
   Genes: SGB_006__k141_396_5

5. Ribulose Phosphate 3 Epimerase, EC 5.1.3.1
   L-ribulose-5-phosphate <-> L-Xylulose 5-phosphate  (cytosol)
   Genes: SGB_006__k141_12659_14

Genes: SGB_006__k141_11662_2, SGB_006__k141_39600_1, SGB_006__k141_12659_14, SGB_006__k141_396_5

Subsystem: formaldehyde assimilation II (assimilatory RuMP Cycle)